One subsystem of Clostridium_innocuum_HFG2 (aitorres2/Analysis-of-Metabolic-Interactions-in-a-Synthetic-Consortium-Including-Butyrogenic-Gut-Microbes), a genome-scale metabolic model of [Clostridium] innocuum: 3 reactions and 1 gene.

1. Cysteine hydrogen-sulfide-lyase (adding HCN), EC 4.4.1.9
   HCN + Cysteine <-> H+ + H2S + L-3-Cyanoalanine  (cytosol)
   Genes: contig_7_177776_176856

2. L-cysteine hydrogen-sulfide-lyase (adding HCN), EC 4.4.1.9
   L-Cysteine + HCN -> H+ + H2S + L-3-Cyanoalanine  (cytosol)
   Genes: contig_7_177776_176856

3. Cysteine hydrogen-sulfide-lyase (adding HCN), EC 4.4.1.9
   HCN + D-Cysteine -> H+ + H2S + L-3-Cyanoalanine  (cytosol)
   Genes: contig_7_177776_176856

Subsystem: cyanide degradation